Bile acid metabolism in Escherichia coli KTE155
Subsystem of AGORA2 Escherichia coli KTE155, a genome-scale metabolic model of Escherichia coli KTE155, version 2.01. It holds 6 reactions and 2 genes.

1. 7-alpha-hydroxysteroid dehydrogenase (7AHSDH)
   Cholate + NAD+ <=> 3alpha,12alpha-Dihydroxy-7-oxo-5beta-cholanate + H+ + NADH  (cytosol)

2. 7-alpha hydroxysteroid dehydrogenase, NAD+ dependent, cholate specific, periplasmatic (7AHSDHepp)
   Cholate [periplasm] + NAD+ [cytosol] <=> 3alpha,12alpha-Dihydroxy-7-oxo-5beta-cholanate [periplasm] + H+ [cytosol] + NADH [cytosol]

3. 7-alpha hydroxysteroid dehydrogenase, NAD+ dependent, chenodeoxycholate specific, periplasmatic (CDCA7aHSDHepp)
   chenodeoxycholate [periplasm] + NAD+ [cytosol] <=> 7-Dehydrochenodeoxycholate [periplasm] + H+ [cytosol] + NADH [cytosol]

4. Glycodeoxycholate hydrolysis by bile salt hydrolase (EC 3.5.1.24), periplasmatic (GDCABSHepp)
   Glycodeoxycholic Acid + H2O => deoxycholic acid + Glycine + H+  (periplasm)

5. rxn03289 (HC01459OR)
   3alpha,7alpha,12alpha,24-Tetrahydroxy-5beta-cholestanoyl-CoA + NAD+ <=> 3alpha,7alpha,12alpha-trihydroxy-24-oxo-5beta-cholestan-26-oyl-CoA(4-) + H+ + NADH  (cytosol)
   Genes: A319_RS00790 or A319_RS08180

6. Taurodeoxycholate hydrolysis by bile salt hydrolase (EC 3.5.1.24), periplasmatic (TDCABSHepp)
   H2O + Taurodeoxycholic acid => deoxycholic acid + Taurine  (periplasm)